One subsystem of Path2Models BMID000000141956, a genome-scale metabolic model of Methylobacillus flagellatus (strain KT / ATCC 51484 / DSM 6875): 4 reactions and 8 genes.
The model assigns no subsystems; reactions are grouped by the KEGG pathway of their KEGG reaction, so a group may be only a fragment of its pathway. Arrows are two-way because the pipeline did not curate directions.

1. acetyl-CoA:phosphate acetyltransferase, EC 2.3.1.8
   CoA + acetyl phosphate(2-) ⇌ acetyl-CoA(4-) + phosphate  (intracellular)
   Genes: Mfla_0740 or MetaCyc_GHWJ_763_MONOMER

2. ATP:acetate phosphotransferase, EC 2.7.2.1, 2.7.2.15
   acetyl phosphate(2-) + ADP ⇌ acetate + ATP  (intracellular)
   Genes: Mfla_0741 or MetaCyc_GHWJ_764_MONOMER

3. L-glutamate:NAD+ oxidoreductase (deaminating), EC 1.4.1.2, 1.4.1.3, 1.4.1.4
   H2O + NAD(+) + L-glutamate ⇌ H(+) + NADH(2-) + NH4(+) + 2-oxoglutarate  (intracellular)
   Genes: Mfla_1286 or Mfla_1319

4. L-Alanine:NAD+ oxidoreductase (deaminating), EC 1.4.1.1
   H2O + L-alanine zwitterion + NAD(+) ⇌ H(+) + NADH(2-) + NH4(+) + pyruvate  (intracellular)
   Genes: Mfla_0903 or Mfla_1047

Subsystem: Taurine and hypotaurine metabolism